Vitamins and Cofactor Biosynthesis in Desulfovibrio desulfuricans subsp desulfuricans str ATCC 27774
Subsystem of EMBL GEMs Desulfovibrio desulfuricans subsp desulfuricans str ATCC 27774, a genome-scale metabolic model of Desulfovibrio desulfuricans subsp desulfuricans str ATCC 27774. It holds 9 reactions and 7 genes.
The model file names no subsystems; reactions are grouped by the subsystem or pathway that their identifiers have in BiGG, VMH, KEGG or MetaCyc, so a group may be only a fragment of its pathway.

- Chorismate + H+ + IMP + Phosphoenolpyruvate -> CO2 + 2 Phosphate + Pyruvate + Futalosine in the cytosol. Futalosine synthase, encoded by WP_012624908.1.
- H2O + Futalosine -> Hypoxanthine + De-hypoxanthine futalosine in the cytosol. Futalosine hydrolase (EC 3.2.2.26), no gene assigned.
- 2 S-Adenosyl-L-methionine + 2 Flavodoxin reduced + De-hypoxanthine futalosine -> 2 5'-Deoxyadenosine + 2 Flavodoxin semi oxidized + 2 L-Methionine + Cyclic de-hypoxanthine futalosine in the cytosol. Dehypoxanthinylfutalosine cyclase, encoded by WP_012624906.1 or WP_041724821.1.
- Cyclic de-hypoxanthine futalosine -> 1,4-Dihydroxy-2-naphthoate + D-Glyceraldehyde in the cytosol. 1,4-dihydroxy-6-naphthoate synthase, encoded by WP_012624905.1.
- 4-Amino-5-hydroxymethyl-2-methylpyrimidine + CTP -> 4-Amino-2-methyl-5-phosphomethylpyrimidine + CDP + H+ in the cytosol. Hydroxymethylpyrimidine kinase (CTP), encoded by WP_012624332.1.
- 4-Amino-5-hydroxymethyl-2-methylpyrimidine + UTP -> 4-Amino-2-methyl-5-phosphomethylpyrimidine + H+ + UDP in the cytosol. Hydroxymethylpyrimidine kinase (UTP), encoded by WP_012624332.1.
- 4-Amino-5-hydroxymethyl-2-methylpyrimidine + GTP -> 4-Amino-2-methyl-5-phosphomethylpyrimidine + GDP + H+ in the cytosol. Hydroxymethylpyrimidine kinase (GTP), encoded by WP_012624332.1.
- 2-C-methyl-D-erythritol 2,4-cyclodiphosphate + H+ + Ferredoxin (reduced form 4:2) -> 1-hydroxy-2-methyl-2-(E)-butenyl 4-diphosphate + H2O + Ferredoxin (oxidized form 4:2) in the cytosol. 2C-methyl-D-erythritol 2,4 cyclodiphosphate dehydratase, encoded by WP_012624582.1.
- D-4'-Phosphopantothenate + CTP + L-Cysteine -> N-((R)-4-Phosphopantothenoyl)-L-cysteine + CDP + H+ + Phosphate in the cytosol. Phosphopantothenate-cysteine ligase (EC 6.3.2.5), encoded by WP_012623793.1.